Streptomycin biosynthesis in Staphylococcus lugdunensis HKU09-01
Subsystem of 698737.3 (emmamglass/PATHGENN), a genome-scale metabolic model of Staphylococcus lugdunensis HKU09-01. It holds 3 reactions and 6 genes.
The model file names no subsystems; reactions are grouped by the subsystem or pathway that their identifiers have in BiGG, VMH, KEGG or MetaCyc, so a group may be only a fragment of its pathway.
Identifiers like cpy:Cphy_3573 are KEGG genes, often of other species, which seem to stand in for this genome's matching genes.

1. Hexokinase, EC 2.7.1.1, 2.7.1.2
   D-Glucose + ATP ⇌ ADP + H+ + D-glucose-6-phosphate  (cytosol)
   Genes: cpy:Cphy_3573 or pkt:AT984_10380 or slg:SLGD_01368

2. Myo-Inositol-1(Or 4)-Monophosphatase, EC 3.1.3.25
   Inositol 3-phosphate + H2O → Phosphate + L-Inositol  (cytosol)
   Genes: slg:SLGD_00718 or slg:SLGD_01767

3. dTDP-4-dehydro-6-deoxy-D-glucose 3,5-epimerase, EC 5.1.3.13
   dTDP-4-oxo-6-deoxy-D-glucose ⇌ dTDP-4-oxo-L-rhamnose  (cytosol)
   Genes: sti:Sthe_0980

Genes: cpy:Cphy_3573, pkt:AT984_10380, slg:SLGD_01368, slg:SLGD_00718, slg:SLGD_01767, sti:Sthe_0980